# Peptidoglycan biosynthesis - Streptococcus pneumoniae JJA (serotype 14)
KEGG pathway sjj00550
Organism: Streptococcus pneumoniae JJA (serotype 14) (Prokaryotes > Bacteria > Bacilli > Streptococcus)
Projected from a reference pathway through KEGG orthologs, so not all of it need apply to this organism.
Class: Metabolism > Glycan biosynthesis and metabolism

Reactions:
- UDP-N-acetyl-alpha-D-glucosamine => UDP-N-acetyl-3-(1-carboxyvinyl)-D-glucosamine. Phosphoenolpyruvate + UDP-N-acetyl-alpha-D-glucosamine <=> UDP-N-acetyl-3-(1-carboxyvinyl)-D-glucosamine + Orthophosphate (R00660, EC 2.5.1.7). Catalysed by UDP-N-acetylglucosamine 1-carboxyvinyltransferase: murA1 (SPJ_1019), murA2 (SPJ_1959).
- UDP-N-acetyl-3-(1-carboxyvinyl)-D-glucosamine => UDP-N-acetylmuramate. UDP-N-acetylmuramate + NAD+ <=> UDP-N-acetyl-3-(1-carboxyvinyl)-D-glucosamine + NADH + H+ (R03191, EC 1.3.1.98). Catalysed by UDP-N-acetylmuramate dehydrogenase: murB (SPJ_1289).
- UDP-N-acetylmuramate => UDP-N-acetylmuramoyl-L-alanine. ATP + UDP-N-acetylmuramate + L-Alanine <=> ADP + Orthophosphate + UDP-N-acetylmuramoyl-L-alanine (R03193, EC 6.3.2.8). Catalysed by UDP-N-acetylmuramate--alanine ligase: murC (SPJ_1424).
- UDP-N-acetylmuramoyl-L-alanine => UDP-N-acetylmuramoyl-L-alanyl-D-glutamate. ATP + UDP-N-acetylmuramoyl-L-alanine + D-Glutamate <=> ADP + Orthophosphate + UDP-N-acetylmuramoyl-L-alanyl-D-glutamate (R02783, EC 6.3.2.9). Catalysed by UDP-N-acetylmuramoylalanine--D-glutamate ligase: murD (SPJ_0638).
- UDP-N-acetylmuramoyl-L-alanyl-D-glutamate => UDP-N-acetylmuramoyl-L-alanyl-gamma-D-glutamyl-L-lysine. ATP + UDP-N-acetylmuramoyl-L-alanyl-D-glutamate + L-Lysine <=> ADP + Orthophosphate + UDP-N-acetylmuramoyl-L-alanyl-gamma-D-glutamyl-L-lysine (R02786, EC 6.3.2.7). Catalysed by UDP-N-acetylmuramoyl-L-alanyl-D-glutamate-L-lysine ligase: SPJ_1434.
- UDP-N-acetylmuramoyl-L-alanyl-gamma-D-glutamyl-L-lysine + D-Alanyl-D-alanine => UDPMurNAc(oyl-L-Ala-D-gamma-Glu-L-Lys-D-Ala-D-Ala). ATP + UDP-N-acetylmuramoyl-L-alanyl-gamma-D-glutamyl-L-lysine + D-Alanyl-D-alanine <=> ADP + Orthophosphate + UDPMurNAc(oyl-L-Ala-D-gamma-Glu-L-Lys-D-Ala-D-Ala) (R04573, EC 6.3.2.10). Catalysed by UDP-N-acetylmuramoyl-tripeptide--D-alanyl-D-alanine ligase: SPJ_1565.
- UDPMurNAc(oyl-L-Ala-D-gamma-Glu-L-Lys-D-Ala-D-Ala) + di-trans,poly-cis-Undecaprenyl phosphate => MurAc(oyl-L-Ala-D-gamma-Glu-L-Lys-D-Ala-D-Ala)-diphospho-undecaprenol. UDPMurNAc(oyl-L-Ala-D-gamma-Glu-L-Lys-D-Ala-D-Ala) + di-trans,poly-cis-Undecaprenyl phosphate <=> UMP + MurAc(oyl-L-Ala-D-gamma-Glu-L-Lys-D-Ala-D-Ala)-diphospho-undecaprenol (R05629, EC 2.7.8.13). Catalysed by phospho-N-acetylmuramoyl-pentapeptide-transferase: mraY (SPJ_0330).
- MurAc(oyl-L-Ala-D-gamma-Glu-L-Lys-D-Ala-D-Ala)-diphospho-undecaprenol => Undecaprenyl-diphospho-N-acetylmuramoyl-(N-acetylglucosamine)-L-alanyl-gamma-D-glutamyl-L-lysyl-D-alanyl-D-alanine. MurAc(oyl-L-Ala-D-gamma-Glu-L-Lys-D-Ala-D-Ala)-diphospho-undecaprenol + UDP-N-acetyl-alpha-D-glucosamine <=> Undecaprenyl-diphospho-N-acetylmuramoyl-(N-acetylglucosamine)-L-alanyl-gamma-D-glutamyl-L-lysyl-D-alanyl-D-alanine + UDP (R05662, EC 2.4.1.227). Catalysed by UDP-N-acetylglucosamine--N-acetylmuramyl-(pentapeptide) pyrophosphoryl-undecaprenol N-acetylglucosamine transferase: SPJ_0639.
- Undecaprenyl-diphospho-N-acetylmuramoyl-(N-acetylglucosamine)-L-alanyl-gamma-D-glutamyl-L-lysyl-D-alanyl-D-alanine => Undecaprenyl-diphospho-N-acetylmuramoyl-(N-acetylglucosamine)-L-alanyl-D-isoglutaminyl-L-lysyl-D-alanyl-D-alanine. ATP + Undecaprenyl-diphospho-N-acetylmuramoyl-(N-acetylglucosamine)-L-alanyl-gamma-D-glutamyl-L-lysyl-D-alanyl-D-alanine + Ammonia <=> ADP + Orthophosphate + Undecaprenyl-diphospho-N-acetylmuramoyl-(N-acetylglucosamine)-L-alanyl-D-isoglutaminyl-L-lysyl-D-alanyl-D-alanine (R05030, EC 6.3.5.13). Catalysed by lipid II isoglutaminyl synthase (glutamine-hydrolysing): SPJ_1495; lipid II isoglutaminyl synthase (glutamine-hydrolysing): SPJ_1494.
- Undecaprenyl-diphospho-N-acetylmuramoyl-(N-acetylglucosamine)-L-alanyl-gamma-D-glutamyl-L-lysyl-D-alanyl-D-alanine => Undecaprenyl-diphospho-N-acetylmuramoyl-(N-acetylglucosamine)-L-alanyl-gamma-D-glutamyl-L-lysyl-(L-alanyl)-D-alanyl-D-alanine. L-Alanyl-tRNA + Undecaprenyl-diphospho-N-acetylmuramoyl-(N-acetylglucosamine)-L-alanyl-gamma-D-glutamyl-L-lysyl-D-alanyl-D-alanine <=> tRNA(Ala) + Undecaprenyl-diphospho-N-acetylmuramoyl-(N-acetylglucosamine)-L-alanyl-gamma-D-glutamyl-L-lysyl-(L-alanyl)-D-alanyl-D-alanine (R08779, EC 2.3.2.10). Catalysed by serine/alanine adding enzyme: SPJ_0566.
- Undecaprenyl-diphospho-N-acetylmuramoyl-(N-acetylglucosamine)-L-alanyl-gamma-D-glutamyl-L-lysyl-(L-alanyl)-D-alanyl-D-alanine => Undecaprenyl-diphospho-N-acetylmuramoyl-(N-acetylglucosamine)-L-alanyl-gamma-D-glutamyl-L-lysyl-(L-alanyl-L-alanyl)-D-alanyl-D-alanine. L-Alanyl-tRNA + Undecaprenyl-diphospho-N-acetylmuramoyl-(N-acetylglucosamine)-L-alanyl-gamma-D-glutamyl-L-lysyl-(L-alanyl)-D-alanyl-D-alanine <=> tRNA(Ala) + Undecaprenyl-diphospho-N-acetylmuramoyl-(N-acetylglucosamine)-L-alanyl-gamma-D-glutamyl-L-lysyl-(L-alanyl-L-alanyl)-D-alanyl-D-alanine (R08780, EC 2.3.2.-). Catalysed by alanine adding enzyme: SPJ_0567.
- UDP-N-acetylmuramoyl-L-alanyl-gamma-D-glutamyl-meso-2,6-diaminopimelate + D-Alanyl-D-alanine => UDP-N-acetylmuramoyl-L-alanyl-D-glutamyl-6-carboxy-L-lysyl-D-alanyl-D-alanine. ATP + UDP-N-acetylmuramoyl-L-alanyl-gamma-D-glutamyl-meso-2,6-diaminopimelate + D-Alanyl-D-alanine <=> ADP + Orthophosphate + UDP-N-acetylmuramoyl-L-alanyl-D-glutamyl-6-carboxy-L-lysyl-D-alanyl-D-alanine (R04617, EC 6.3.2.10). Catalysed by UDP-N-acetylmuramoyl-tripeptide--D-alanyl-D-alanine ligase: SPJ_1565.
- UDP-N-acetylmuramoyl-L-alanyl-D-glutamyl-6-carboxy-L-lysyl-D-alanyl-D-alanine + di-trans,poly-cis-Undecaprenyl phosphate => Undecaprenyl-diphospho-N-acetylmuramoyl-L-alanyl-D-glutamyl-meso-2,6-diaminopimeloyl-D-alanyl-D-alanine. UDP-N-acetylmuramoyl-L-alanyl-D-glutamyl-6-carboxy-L-lysyl-D-alanyl-D-alanine + di-trans,poly-cis-Undecaprenyl phosphate <=> UMP + Undecaprenyl-diphospho-N-acetylmuramoyl-L-alanyl-D-glutamyl-meso-2,6-diaminopimeloyl-D-alanyl-D-alanine (R05630, EC 2.7.8.13). Catalysed by phospho-N-acetylmuramoyl-pentapeptide-transferase: mraY.
- Undecaprenyl-diphospho-N-acetylmuramoyl-L-alanyl-D-glutamyl-meso-2,6-diaminopimeloyl-D-alanyl-D-alanine => Undecaprenyl-diphospho-N-acetylmuramoyl-(N-acetylglucosamine)-L-alanyl-D-glutamyl-meso-2,6-diaminopimeloyl-D-alanyl-D-alanine. Undecaprenyl-diphospho-N-acetylmuramoyl-L-alanyl-D-glutamyl-meso-2,6-diaminopimeloyl-D-alanyl-D-alanine + UDP-N-acetyl-alpha-D-glucosamine <=> Undecaprenyl-diphospho-N-acetylmuramoyl-(N-acetylglucosamine)-L-alanyl-D-glutamyl-meso-2,6-diaminopimeloyl-D-alanyl-D-alanine + UDP (R05032, EC 2.4.1.227). Catalysed by UDP-N-acetylglucosamine--N-acetylmuramyl-(pentapeptide) pyrophosphoryl-undecaprenol N-acetylglucosamine transferase: SPJ_0639.
- UDP-N-acetyl-3-(1-carboxyvinyl)-D-glucosamine => UDP-N-acetylmuramate. UDP-N-acetylmuramate + NADP+ <=> UDP-N-acetyl-3-(1-carboxyvinyl)-D-glucosamine + NADPH + H+ (R03192, EC 1.3.1.98). Catalysed by UDP-N-acetylmuramate dehydrogenase: murB.
- D-Alanine <=> D-Alanyl-D-alanine. ATP + 2 D-Alanine <=> ADP + Orthophosphate + D-Alanyl-D-alanine (R01150, EC 6.3.2.4). Catalysed by D-alanine-D-alanine ligase: SPJ_1566.
- di-trans,poly-cis-Undecaprenol => di-trans,poly-cis-Undecaprenyl phosphate. ATP + di-trans,poly-cis-Undecaprenol <=> ADP + di-trans,poly-cis-Undecaprenyl phosphate (R05626, EC 2.7.1.66). Catalysed by undecaprenol kinase: SPJ_0909.
- trans,trans-Farnesyl diphosphate => di-trans,poly-cis-Undecaprenyl diphosphate. trans,trans-Farnesyl diphosphate + 8 Isopentenyl diphosphate <=> di-trans,poly-cis-Undecaprenyl diphosphate + 8 Diphosphate (R06447, EC 2.5.1.31). Catalysed by undecaprenyl diphosphate synthase: uppS (SPJ_0271).
- di-trans,poly-cis-Undecaprenyl diphosphate => di-trans,poly-cis-Undecaprenyl phosphate. di-trans,poly-cis-Undecaprenyl diphosphate + H2O <=> di-trans,poly-cis-Undecaprenyl phosphate + Orthophosphate (R05627, EC 3.6.1.27). Catalysed by undecaprenyl-diphosphatase: SPJ_0442.

Other genes on the map:
- SPJ_0355: penicillin-binding protein 1A [K05366; EC 2.4.99.28, 3.4.16.4]
- SPJ_2018: penicillin-binding protein 2A [K12555; EC 2.4.99.28, 3.4.16.4]
- SPJ_1005: cell division protein FtsW [K03588; EC 2.4.99.28]
- SPJ_0749: RodA [K05837; EC 2.4.99.28]
- SPJ_0813: penicillin-binding protein 3 [K07258; EC 3.4.16.4]
- SPJ_0581: D-alanyl-D-alanine carboxypeptidase [K07260; EC 3.4.17.14]
- SPJ_2119: penicillin-binding protein 1B [K03693]
- SPJ_1568: penicillin-binding protein 2B [K00687]
- SPJ_0329: penicillin binding protein 2x [K12556]
